Organism: Escherichia coli K-12 MG1655
Source: ECMDB

## Proteins
1-acyl-sn-glycerol-3-phosphate acyltransferase (plsC, b3018, P26647); Acyl carrier protein (acpP, b1094, P0A6A8); CDP-diacylglycerol--glycerol-3-phosphate 3-phosphatidyltransferase (pgsA, b1912, P0ABF8); CDP-diacylglycerol--serine O-phosphatidyltransferase (pssA, b2585, P23830); Cardiolipin synthase C (clsC, b1046, P75919); Glycerol-3-phosphate acyltransferase (plsB, b4041, P0A7A7); Glycerol-3-phosphate dehydrogenase [NAD(P)+] (gpsA, b3608, P0A6S7); Phosphatidate cytidylyltransferase (cdsA, b0175, P0ABG1); Phosphatidylglycerophosphatase A (pgpA, b0418, P18200); Phosphatidylglycerophosphatase B (pgpB, b1278, P0A924); Phosphatidylserine decarboxylase proenzyme (psd, b4160, P0A8K1)

## Metabolites
CDP-DG(19:1(9Z)/18:1(9Z)); CL(16:1(9Z)/12:0/12:0/12:0); Carbon dioxide; Coenzyme A; Cytidine monophosphate; Cytidine triphosphate; DG(19:1(9Z)/18:1(9Z)/0:0); Dihydroxyacetone phosphate; Ethanolamine; Glycerol 3-phosphate; Hydrogen ion; L-Serine; LPA(18:1(9Z)/0:0); NADP; NADPH; Octadecenoyl-CoA (N-C18:1CoA); PE(16:1(9Z)/12:0); PG(12:0(3-OH)/16:1(9Z)); PG(12:0/12:0); PG(16:1(9Z)/12:0); PGP(12:0(3-OH)/16:1(9Z)); PGP(12:0/12:0); PGP(16:1(9Z)/12:0); PGP(18:1(9Z)/18:1(9Z)); PS(16:1(9Z)/12:0); PS(19:iso/18:1(9Z)); Phosphate; Pyrophosphate; Stearoyl-CoA; Water

## Reactions of these enzymes among the pathway's metabolites
1. Dihydroxyacetone phosphate + Hydrogen Ion + NADPH => NADP + Glycerol 3-phosphate; enzyme: Glycerol-3-phosphate dehydrogenase [NAD(P)+] (gpsA)
2. DG(19:1(9Z)/18:1(9Z)/0:0) + Hydrogen Ion + Cytidine triphosphate => Pyrophosphate + CDP-DG(19:1(9Z)/18:1(9Z)); enzyme: Phosphatidate cytidylyltransferase (cdsA)
3. CDP-DG(19:1(9Z)/18:1(9Z)) + Glycerol 3-phosphate => Hydrogen Ion + Cytidine monophosphate + PGP(18:1(9Z)/18:1(9Z)); enzyme: CDP-diacylglycerol--glycerol-3-phosphate 3-phosphatidyltransferase (pgsA)
4. 2 PGP(12:0(3-OH)/16:1(9Z)) + Water => 2 PG(12:0(3-OH)/16:1(9Z)) + Phosphate; enzyme: Phosphatidylglycerophosphatase A (pgpA), Phosphatidylglycerophosphatase B (pgpB)
5. 2 PGP(12:0/12:0) + Water => 2 PG(12:0/12:0) + Phosphate; enzyme: Phosphatidylglycerophosphatase A (pgpA), Phosphatidylglycerophosphatase B (pgpB)
6. 2 PGP(16:1(9Z)/12:0) + Water => 2 PG(16:1(9Z)/12:0) + Phosphate; enzyme: Phosphatidylglycerophosphatase A (pgpA), Phosphatidylglycerophosphatase B (pgpB)
7. PS(16:1(9Z)/12:0) + Hydrogen Ion => PE(16:1(9Z)/12:0) + Carbon dioxide; enzyme: Phosphatidylserine decarboxylase proenzyme (psd)
8. PE(16:1(9Z)/12:0) + PG(12:0/12:0) => CL(16:1(9Z)/12:0/12:0/12:0) + Ethanolamine; enzyme: Cardiolipin synthase C (clsC)

Pathway: phospholipid biosynthesis (CL(16:1(9Z)/12:0/12:0/12:0)) (PW001955)